One subsystem of NaL1_transposed_filled_constrained (YahyaFarooqi/AntiGEM), a genome-scale metabolic model of Bacillus subtilis subsp. subtilis str. 168: 10 reactions and 10 genes.
The model file names no subsystems; reactions are grouped by the subsystem or pathway that their identifiers have in BiGG, VMH, KEGG or MetaCyc, so a group may be only a fragment of its pathway.

reaction | equation | compartment | EC | gene rule | PMID
ATPL arginine N phosphotransferase | L-Arginine + ATP -> ADP + L Arginine phosphate + H+ | cytosol | 2.7.3.3 | - | - Closed in the default model.
Tetrahydrodipicolinate acetyltransferase | Acetyl-CoA + H2O + 2,3,4,5-Tetrahydrodipicolinate -> N Acetyl L 2 amino 6 oxopimelate + CoA | cytosol | 2.3.1.-, 2.3.1.89 | dapH [BSU14180] | -
Acetyl L L diaminopimelate aminotransferase | N Acetyl L 2 amino 6 oxopimelate + L-Glutamate -> N6 Acetyl LL 2 6 diaminopimelate + 2-Oxoglutarate | cytosol | - | dapX [BSU14000] | -
N6 acetyl LL 2 6 diaminoheptanedioate amidohydrolase | N6 Acetyl LL 2 6 diaminopimelate + H2O -> LL-2,6-Diaminoheptanedioate + Acetate | cytosol | - | dapI [BSU14190] | -
Imidazole glycerol 3 phosphate synthase | L-Glutamine + 5-[(5-phospho-1-deoxyribulos-1-ylamino)methylideneamino]-1-(5-phosphoribosyl)imidazole-4-carboxamide -> 5-Amino-1-(5-Phospho-D-ribosyl)imidazole-4-carboxamide + D-erythro-1-(Imidazol-4-yl)glycerol 3-phosphate + L-Glutamate + 2 H+ | cytosol | 4.1.3.-, 2.4.2.- | hisF [BSU34870] | -
Imidazoleglycerol phosphate dehydratase | D-erythro-1-(Imidazol-4-yl)glycerol 3-phosphate + H+ -> H2O + 3-(Imidazol-4-yl)-2-oxopropyl phosphate | cytosol | 4.2.1.19 | hisB [BSU34900] | -
Histidinol phosphate transaminase | L-Glutamate + 3-(Imidazol-4-yl)-2-oxopropyl phosphate -> 2-Oxoglutarate + H+ + L-Histidinol phosphate | cytosol | 2.6.1.9 | hisH [BSU34890] or hisC [BSU22620] | -
Ornithine transacetylase | N2-Acetyl-L-ornithine + L-Glutamate -> N-Acetyl-L-glutamate + L Ornithine | cytosol | 2.3.1.35 | argJ [BSU11200] | -
Ornithine carbamoyltransferase | Carbamoyl phosphate + L Ornithine -> L-Citrulline + H+ + Phosphate | cytosol | 2.1.3.3 | argF [BSU11250] | -
Phosphoribosyl AMP cyclohydrolase | H2O + H+ + 1-(5-Phosphoribosyl)-AMP -> 1-(5-Phosphoribosyl)-5-[(5-phosphoribosylamino)methylideneamino]imidazole-4-carboxamide | cytosol | 3.5.4.19 | hisIE [BSU34860] | -

Subsystem: Amino acids and related molecules